One subsystem of AGORA2 Helicobacter pylori GAM80Ai, a genome-scale metabolic model of Helicobacter pylori GAM80Ai, version 2.01: 6 reactions and 8 genes.
Reactions are grouped by the subsystem they have in other AGORA2 strains.

- 3,4-Dihydroxymandelaldehyde + H+ + NADH <-> 3,4-Dihydroxyphenylethyleneglycol + NAD+ in the cytoplasm. 3, 4-Dihydroxyphenylethyleneglycol:NAD+ Oxidoreductase (EC 1.1.1.1), encoded by HMPREF1426_RS07135 or WP_025448263.1 or HMPREF1426_RS09620.
- L-Arogenate + NAD+ <-> CO2 + NADH + L-tyrosine in the cytoplasm. Arogenate dehydrogenase (NAD+) (EC 1.3.1.43), encoded by 1159054.3.990_24.peg.
- 2-Oxoglutarate + L-tyrosine <-> 3-(4-hydroxyphenyl)pyruvate + L-glutamate in the cytoplasm. Tyrosine Transaminase (EC 2.6.1.1, 2.6.1.5, 2.6.1.57, 2.6.1.9), encoded by 1159054.3.523_21.peg.
- NAD+ + Prephenate -> 3-(4-hydroxyphenyl)pyruvate + CO2 + NADH in the cytoplasm. prephenate dehydrogenase (EC 1.3.1.12), encoded by 1159054.3.990_24.peg.
- NADP+ + Prephenate -> 3-(4-hydroxyphenyl)pyruvate + CO2 + NADPH in the cytoplasm. PrephenateNADP+ oxidoreductase(decarboxylating) (EC 1.3.1.13), encoded by HMPREF1426_RS03260 or WP_001963112.1.
- ATP + H+ + Protein tyrosine <-> Protein Tyrosine Phosphate + ADP in the cytoplasm. ATP:[protein]-L-tyrosine O-phosphotransferase (receptor-type), encoded by WP_001168633.1.

Subsystem: Tyrosine metabolism